One subsystem of 2702.458 (emmamglass/bacterialvaginosis_interactions), a genome-scale metabolic model of Gardnerella vaginalis: 4 reactions and 12 genes.
The model file names no subsystems; reactions are grouped by the subsystem or pathway that their identifiers have in BiGG, VMH, KEGG or MetaCyc, so a group may be only a fragment of its pathway.
The model names genes by KEGG entries, such as tsm:ASU32_13775. These are probably homologs, not this organism's own genes.

1. Hydrogen selenide:NADP+ oxidoreductase, EC 1.8.1.-, 1.8.1.9
   3 NADPH + Selenite + 4 H+ ⇌ 3 NADP + Selenide + 3 H2O  (cytosol)
   Genes: tsm:ASU32_13775 or cmr:Cycma_1744 or psyh:D0S48_18060 or gvg:HMPREF0421_20118

2. methaneselenol:NADP+ oxidoreductase, EC 1.8.1.9
   Methylselenic acid + 2 NADPH + 3 H+ ⇌ Methaneselenol + 2 H2O + 2 NADP  (cytosol)
   Genes: tsm:ASU32_13775 or cmr:Cycma_1744 or psyh:D0S48_18060 or gvg:HMPREF0421_20118

3. ATP:selenate adenylyltransferase, EC 2.7.7.4
   Selenate + ATP ⇌ PPi + Adenylylselenate  (cytosol)
   Genes: pmob:HG718_01310 or rpd:RPD_1153 or gak:X907_0578 or abq:ABAZ39_06030 or rpe:RPE_1761 or azt:TSH58p_03810

4. 5-methyltetrahydropteroyltri-L-glutamate:L-selenohomocysteine Se-methyltransferase, EC 2.1.1.13, 2.1.1.14
   5-Methyltetrahydropteroyltri-L-glutamate + Selenohomocysteine ⇌ Tetrahydropteroyltri-L-glutamate + Selenomethionine  (cytosol)
   Genes: daa:AKL17_2636 or gvh:HMPREF9231_0819

Subsystem: Selenocompound metabolism